Oscillatoria-nigro-viridis (paromita98/RECONSTRUCTION-OF-GENOME-SCALE-METABOLIC-MODEL): 2,5-xylenol and 3,5-xylenol degradation
Organism: an organism or community that the file does not name
11 reactions and 5 genes.

- H2O + NADP + p-Hydroxybenzaldehyde ⇌ 2 H+ + NADPH + 4-Hydroxybenzoate in the cytosol. 4-Hydroxybenzaldehyde:NADP+ oxidoreductase (EC 1.2.1.7), encoded by NC_019729_1_6496463_6495195. KEGG R01294; MetaNetX MNXR106904.
- H2O + NADP + Benzaldehyde ⇌ 2 H+ + NADPH + Benzoate in the cytosol. benzaldehyde:NADP+ oxidoreductase (EC 1.2.1.7), encoded by NC_019729_1_6496463_6495195. KEGG R01420; MetaNetX MNXR106982.
- NAD + 2-phenylethanol ⇌ H+ + NADH + alpha-Tolualdehyde in the cytosol. Phenylethylalcohol:NAD+ oxidoreductase (EC 1.1.1.1), encoded by NC_019729_1_6436876_6439458. KEGG R02611; MetaNetX MNXR95722.
- D-Citramalate ⇌ H2O + Citraconate in the cytosol. (R)-2-Methylmalate hydro-lyase (EC 4.2.1.35), encoded by NC_019729_1_3999235_3997925 and NC_019729_1_6334133_6334669. KEGG R03896; MetaNetX MNXR108509.
- NAD + Tyrosol ⇌ H+ + NADH + 4-Hydroxyphenylacetaldehyde in the cytosol. 4-Hydroxyphenylethanol:NAD+ oxidoreductase (EC 1.1.1.1), encoded by NC_019729_1_6436876_6439458. KEGG R04304; MetaNetX MNXR108795.
- H2O + NADP + p-Tolualdehyde ⇌ 2 H+ + NADPH + Toluate in the cytosol. p-Methylbenzaldehyde:NADP+ oxidoreductase (EC 1.2.1.7), encoded by NC_019729_1_153372_151996 or NC_019729_1_6496463_6495195. KEGG R05289; MetaNetX MNXR109459.
- H2O + NAD + p-Tolualdehyde ⇌ 2 H+ + NADH + Toluate in the cytosol. Benzaldehyde dehydrogenase (EC 1.2.1.7), encoded by NC_019729_1_6496463_6495195. MetaNetX MNXR95031.
- H2O + NADP + o-Tolualdehyde ⇌ 2 H+ + NADPH + o-Toluate in the cytosol. rxn03934 (EC 1.2.1.7), encoded by NC_019729_1_153372_151996 or NC_019729_1_6496463_6495195. KEGG R05663; MetaNetX MNXR109745.
- H2O + NADP + m-Tolualdehyde ⇌ 2 H+ + NADPH + m-toluate in the cytosol. rxn03935 (EC 1.2.1.7), encoded by NC_019729_1_153372_151996 or NC_019729_1_6496463_6495195. KEGG R05664; MetaNetX MNXR109746.
- H2O + NAD + m-Tolualdehyde ⇌ 2 H+ + NADH + m-toluate in the cytosol. Benzaldehyde dehydrogenase (EC 1.2.1.7), encoded by NC_019729_1_6496463_6495195. MetaNetX MNXR94915.
- H2O + NADP + 3-Hydroxybenzaldehyde ⇌ 2 H+ + NADPH + 3-Hydroxybenzoate in the cytosol. 3-hydroxybenzaldehyde:NADP+ oxidoreductase (EC 1.2.1.7), encoded by NC_019729_1_6496463_6495195. KEGG R07666; MetaNetX MNXR111261.

Genes: NC_019729_1_6496463_6495195, NC_019729_1_6436876_6439458, NC_019729_1_3999235_3997925, NC_019729_1_6334133_6334669, NC_019729_1_153372_151996